A KEGG organism pathway
Organism: Pandoraea vervacti (Prokaryotes > Bacteria > Betaproteobacteria > Pandoraea) (part 2 of 3)
Genes are placed on KEGG's reference pathway by orthology. The organism may not use every step.

[Reaction sequence 14 (genes listed for only part of it)]
4) (2S,4S)-4-Hydroxy-2,3,4,5-tetrahydrodipicolinate <=> 2,3,4,5-Tetrahydrodipicolinate. 2,3,4,5-Tetrahydrodipicolinate + NAD+ + H2O <=> (2S,4S)-4-Hydroxy-2,3,4,5-tetrahydrodipicolinate + NADH + H+ (R04198, EC 1.17.1.8). Catalysed by 4-hydroxy-tetrahydrodipicolinate reductase: UC34_21335. Alternatively: 2,3,4,5-Tetrahydrodipicolinate + NADP+ + H2O <=> (2S,4S)-4-Hydroxy-2,3,4,5-tetrahydrodipicolinate + NADPH + H+ (R04199, EC 1.17.1.8). Catalysed by 4-hydroxy-tetrahydrodipicolinate reductase: UC34_21335.
5) 2,3,4,5-Tetrahydrodipicolinate <=> LL-2,6-Diaminoheptanedioate. Reaction R07613. No gene is listed for this step.
6) LL-2,6-Diaminoheptanedioate <=> meso-2,6-Diaminoheptanedioate (R02735, EC 5.1.1.7). Catalysed by diaminopimelate epimerase: UC34_01250.
7) meso-2,6-Diaminoheptanedioate <=> L-Lysine. meso-2,6-Diaminoheptanedioate <=> L-Lysine + CO2 (R00451, EC 4.1.1.20). Catalysed by diaminopimelate decarboxylase: UC34_22790.

[Reaction sequence 15 (genes listed for only part of it)]
1) Phosphoenolpyruvate + D-Erythrose 4-phosphate <=> 2-Dehydro-3-deoxy-D-arabino-heptonate 7-phosphate. Phosphoenolpyruvate + D-Erythrose 4-phosphate + H2O <=> 2-Dehydro-3-deoxy-D-arabino-heptonate 7-phosphate + Orthophosphate (R01826, EC 2.5.1.54). Catalysed by 3-deoxy-7-phosphoheptulonate synthase: UC34_19780.
2) 2-Dehydro-3-deoxy-D-arabino-heptonate 7-phosphate <=> 3-Dehydroquinate. 2-Dehydro-3-deoxy-D-arabino-heptonate 7-phosphate <=> 3-Dehydroquinate + Orthophosphate (R03083, EC 4.2.3.4). Catalysed by 3-dehydroquinate synthase: UC34_22750.
3) 3-Dehydroquinate <=> 3-Dehydroshikimate. 3-Dehydroquinate <=> 3-Dehydroshikimate + H2O (R03084, EC 4.2.1.10). Catalysed by 3-dehydroquinate dehydratase II: UC34_05245, UC34_21500.
4) 3-Dehydroshikimate <=> Shikimate. Shikimate + NADP+ <=> 3-Dehydroshikimate + NADPH + H+ (R02413, EC 1.1.1.25). Catalysed by shikimate dehydrogenase: UC34_21460.
5) Shikimate <=> Shikimate 3-phosphate. Reaction R02412. No gene is listed for this step.
6) Shikimate 3-phosphate <=> 5-O-(1-Carboxyvinyl)-3-phosphoshikimate. Phosphoenolpyruvate + Shikimate 3-phosphate <=> Orthophosphate + 5-O-(1-Carboxyvinyl)-3-phosphoshikimate (R03460, EC 2.5.1.19). Catalysed by 3-phosphoshikimate 1-carboxyvinyltransferase: UC34_06335.
7) 5-O-(1-Carboxyvinyl)-3-phosphoshikimate <=> Chorismate. 5-O-(1-Carboxyvinyl)-3-phosphoshikimate <=> Chorismate + Orthophosphate (R01714, EC 4.2.3.5). Catalysed by chorismate synthase: UC34_14960.

[Reaction sequence 16 (genes listed for only part of it)]
1) Ammonia <=> L-Glutamine. ATP + L-Glutamate + Ammonia <=> ADP + Orthophosphate + L-Glutamine (R00253, EC 6.3.1.2). Catalysed by glutamine synthetase: UC34_10320.
2) L-Glutamine <=> Carbamoyl phosphate. 2 ATP + L-Glutamine + HCO3- + H2O <=> 2 ADP + Orthophosphate + L-Glutamate + Carbamoyl phosphate (R00575, EC 6.3.5.5). Catalysed by carbamoyl-phosphate synthase large subunit: UC34_16515; carbamoyl-phosphate synthase small subunit: UC34_16525.
3) Carbamoyl phosphate <=> L-Citrulline. Carbamoyl phosphate + L-Ornithine <=> Orthophosphate + L-Citrulline (R01398, EC 2.1.3.3). Catalysed by ornithine carbamoyltransferase: UC34_19475.
4) L-Citrulline <=> N-(L-Arginino)succinate. ATP + L-Citrulline + L-Aspartate <=> AMP + Diphosphate + N-(L-Arginino)succinate (R01954, EC 6.3.4.5). Catalysed by argininosuccinate synthase: UC34_01850.
5) N-(L-Arginino)succinate <=> L-Arginine. N-(L-Arginino)succinate <=> Fumarate + L-Arginine (R01086, EC 4.3.2.1). Catalysed by argininosuccinate lyase: UC34_06590.
6) L-Arginine <=> CO2 + Ammonia. Reaction R13308. No gene is listed for this step.

[Reaction sequence 17 (genes listed for only part of it)]
1) D-Glucose 1-phosphate <=> ADP-glucose. Reaction R00948. No gene is listed for this step.
2) ADP-glucose <=> Amylose. Reaction R02421. No gene is listed for this step.
3) Amylose <=> Starch (R02110, EC 2.4.1.18). Catalysed by 1,4-alpha-glucan branching enzyme: UC34_12420.
4) Starch <=> Maltodextrin. Reaction R11261. No gene is listed for this step.
5) Maltodextrin <=> 1-alpha-D-[(1->4)-alpha-D-Glucosyl](n-1)-alpha-D-glucopyranoside (R01824, EC 5.4.99.15). Catalysed by (1->4)-alpha-D-glucan 1-alpha-D-glucosylmutase: UC34_12440.
6) 1-alpha-D-[(1->4)-alpha-D-Glucosyl](n-1)-alpha-D-glucopyranoside <=> alpha,alpha-Trehalose. 1-alpha-D-[(1->4)-alpha-D-Glucosyl](n-1)-alpha-D-glucopyranoside + H2O <=> alpha,alpha-Trehalose + Maltodextrin (R11256, EC 3.2.1.141). Catalysed by maltooligosyltrehalose trehalohydrolase: UC34_12430.

[Reaction sequence 18 (genes listed for only part of it)]
1) D-Glucose 1-phosphate <=> dTDP-glucose. dTTP + D-Glucose 1-phosphate <=> Diphosphate + dTDP-glucose (R02328, EC 2.7.7.24). Catalysed by glucose-1-phosphate thymidylyltransferase: UC34_18875.
2) dTDP-glucose <=> dTDP-4-oxo-6-deoxy-D-glucose. Reaction R06513. No gene is listed for this step.
3) dTDP-4-oxo-6-deoxy-D-glucose <=> dTDP-4-dehydro-beta-L-rhamnose (R06514, EC 5.1.3.13). Catalysed by dTDP-4-dehydrorhamnose 3,5-epimerase: UC34_18870.
4) dTDP-4-dehydro-beta-L-rhamnose <=> dTDP-L-rhamnose. dTDP-L-rhamnose + NADP+ <=> dTDP-4-dehydro-beta-L-rhamnose + NADPH + H+ (R02777, EC 1.1.1.133). Catalysed by dTDP-4-dehydrorhamnose reductase: UC34_10335, UC34_23495.

[Reaction sequence 19 (genes listed for only part of it)]
1) Dimethylallyl diphosphate + Isopentenyl diphosphate <=> Geranyl diphosphate. Dimethylallyl diphosphate + Isopentenyl diphosphate <=> Diphosphate + Geranyl diphosphate (R01658, EC 2.5.1.1). Catalysed by farnesyl diphosphate synthase: UC34_15985.
2) Geranyl diphosphate + Isopentenyl diphosphate <=> trans,trans-Farnesyl diphosphate. Geranyl diphosphate + Isopentenyl diphosphate <=> Diphosphate + trans,trans-Farnesyl diphosphate (R02003, EC 2.5.1.10). Catalysed by farnesyl diphosphate synthase: UC34_15985.
3) trans,trans-Farnesyl diphosphate + Isopentenyl diphosphate <=> Geranylgeranyl diphosphate. Reaction R02061. No gene is listed for this step.

[Further reactions]
- 3-Oxo-OPC8-CoA <=> OPC6-CoA. OPC6-CoA + Acetyl-CoA <=> CoA + 3-Oxo-OPC8-CoA (R07891, EC 2.3.1.16). Catalysed by acetyl-CoA acyltransferase: UC34_06780, UC34_06975, UC34_04410, UC34_12325.
- 3-Oxo-OPC6-CoA <=> OPC4-CoA. OPC4-CoA + Acetyl-CoA <=> CoA + 3-Oxo-OPC6-CoA (R07895, EC 2.3.1.16). Catalysed by acetyl-CoA acyltransferase: UC34_06780, UC34_06975, UC34_04410, UC34_12325.
- 3-Oxo-OPC4-CoA <=> (+)-7-Isojasmonic acid CoA. (+)-7-Isojasmonic acid CoA + Acetyl-CoA <=> CoA + 3-Oxo-OPC4-CoA (R07899, EC 2.3.1.16). Catalysed by acetyl-CoA acyltransferase: UC34_06780, UC34_06975, UC34_04410, UC34_12325.
- Geranylgeranyl diphosphate <=> Prephytoene diphosphate. 2 Geranylgeranyl diphosphate <=> Diphosphate + Prephytoene diphosphate (R02065, EC 2.5.1.32). Catalysed by 15-cis-phytoene synthase: UC34_14195.
- Prephytoene diphosphate <=> 15-cis-Phytoene. Prephytoene diphosphate <=> Diphosphate + 15-cis-Phytoene (R04218, EC 2.5.1.32). Catalysed by 15-cis-phytoene synthase: UC34_14195.
- Acetyl-CoA <=> Acetoacetyl-CoA. 2 Acetyl-CoA <=> CoA + Acetoacetyl-CoA (R00238, EC 2.3.1.16, 2.3.1.9). Catalysed by acetyl-CoA C-acetyltransferase: UC34_02185, UC34_06780, UC34_06975, UC34_13915, UC34_14305, UC34_14330, UC34_18705; acetyl-CoA acyltransferase: UC34_06780, UC34_06975, UC34_04410, UC34_12325.
- (S)-3-Hydroxy-3-methylglutaryl-CoA <=> (R)-Mevalonate. (R)-Mevalonate + CoA + 2 NAD+ <=> (S)-3-Hydroxy-3-methylglutaryl-CoA + 2 NADH + 2 H+ (R02081, EC 1.1.1.88). Catalysed by hydroxymethylglutaryl-CoA reductase: UC34_22035.
- trans-Anhydromevalonate 5-phosphate <=> Isopentenyl phosphate. trans-Anhydromevalonate 5-phosphate <=> Isopentenyl phosphate + CO2 (R12895, EC 4.1.1.126). Catalysed by flavin prenyltransferase: UC34_22110.
- 5-Methylphenazine-1-carboxylate <=> Pyocyanine. 5-Methylphenazine-1-carboxylate + NADH + Oxygen <=> Pyocyanine + NAD+ + CO2 + H2O (R11346, EC 1.14.13.218). Catalysed by 5-methylphenazine-1-carboxylate 1-monooxygenase: UC34_05365.
- Demethylmenaquinol <=> Menaquinol. Demethylmenaquinol + S-Adenosyl-L-methionine <=> Menaquinol + S-Adenosyl-L-homocysteine (R09736, EC 2.1.1.163). Catalysed by demethylmenaquinone methyltransferase / 2-methoxy-6-polyprenyl-1,4-benzoquinol methylase: UC34_04340.
- D-Fructose 6-phosphate <=> D-Mannose 6-phosphate. D-Mannose 6-phosphate <=> D-Fructose 6-phosphate (R00772, EC 5.3.1.8). Catalysed by mannose-1-phosphate guanylyltransferase / mannose-6-phosphate isomerase: UC34_23115, UC34_23535.
- D-Mannose 6-phosphate <=> D-Mannose 1-phosphate (R01818, EC 5.4.2.8). Catalysed by phosphomannomutase / phosphoglucomutase: UC34_20870.
- D-Mannose 1-phosphate <=> GDP-mannose. GTP + D-Mannose 1-phosphate <=> Diphosphate + GDP-mannose (R00885, EC 2.7.7.13). Catalysed by mannose-1-phosphate guanylyltransferase / mannose-6-phosphate isomerase: UC34_23115, UC34_23535.
- Uroporphyrinogen III <=> Precorrin 2. 2 S-Adenosyl-L-methionine + Uroporphyrinogen III <=> 2 S-Adenosyl-L-homocysteine + Precorrin 2 (R03194, EC 2.1.1.107). Catalysed by uroporphyrin-III C-methyltransferase: UC34_18430, UC34_25410.
- Anthranilate <=> Anthraniloyl-CoA. ATP + Anthranilate + CoA <=> AMP + Diphosphate + Anthraniloyl-CoA (R00982, EC 6.2.1.32). Catalysed by 2-aminobenzoate-CoA ligase: UC34_16570.
- Anthraniloyl-CoA <=> 2-Methylquinolin-4-ol. Anthraniloyl-CoA + 2 Malonyl-CoA <=> 2-Methylquinolin-4-ol + 3 CO2 + 3 CoA (R12049, EC 2.3.1.-). Catalysed by acyl carrier protein: UC34_13650, UC34_13655, UC34_20230.
- Indoleglycerol phosphate <=> Indole. Indoleglycerol phosphate <=> Indole + D-Glyceraldehyde 3-phosphate (R02340, EC 4.2.1.20). Catalysed by tryptophan synthase alpha chain: UC34_09440; tryptophan synthase beta chain: UC34_09430.
- L-Methionine <=> S-Adenosyl-L-methionine. Orthophosphate + Diphosphate + S-Adenosyl-L-methionine <=> ATP + L-Methionine + H2O (R00177, EC 2.5.1.6). Catalysed by S-adenosylmethionine synthetase: UC34_01240.
- L-4-Hydroxyphenylglycine + L-Arginine + L-Serine <=> Nocardicin G. 5 ATP + 3 L-4-Hydroxyphenylglycine + L-Arginine + L-Serine + H2O <=> 5 AMP + 5 Diphosphate + Nocardicin G + L-4-Hydroxyphenylglycyl-L-arginine (R10880). Catalysed by MbtH protein: UC34_15560.
- Phosphoenolpyruvate <=> 3-Phosphonopyruvate (R00661, EC 5.4.2.9). Catalysed by phosphoenolpyruvate phosphomutase: UC34_07420.
- 3-Phosphonopyruvate <=> Phosphonoacetaldehyde. 3-Phosphonopyruvate <=> Phosphonoacetaldehyde + CO2 (R04053, EC 4.1.1.82). Catalysed by phosphonopyruvate decarboxylase: UC34_07415.
- L-Serine <=> O-Acetyl-L-serine. L-Serine + Acetyl-CoA <=> O-Acetyl-L-serine + CoA (R00586, EC 2.3.1.30). Catalysed by serine O-acetyltransferase: UC34_09540, UC34_12705.
- N6-Hydroxy-L-lysine <=> N6-Acetyl-N6-hydroxy-L-lysine. Acetyl-CoA + N6-Hydroxy-L-lysine <=> CoA + N6-Acetyl-N6-hydroxy-L-lysine (R03168, EC 2.3.1.102). Catalysed by acetyl CoA:N6-hydroxylysine acetyl transferase: UC34_15490.
- Prephenate <=> L-Arogenate. Oxaloacetate + L-Arogenate <=> L-Aspartate + Prephenate (R01731, EC 2.6.1.57). Catalysed by aromatic-amino-acid transaminase: UC34_03805, UC34_08840, UC34_23060.
- L-Arogenate <=> L-Phenylalanine. L-Arogenate <=> L-Phenylalanine + H2O + CO2 (R00691, EC 4.2.1.51, 4.2.1.91). Catalysed by cyclohexadienyl dehydratase: UC34_23715; chorismate mutase / prephenate dehydratase: UC34_06325.
- L-Glutamate + L-Cysteine => gamma-L-Glutamyl-L-cysteine. ATP + L-Glutamate + L-Cysteine <=> ADP + Orthophosphate + gamma-L-Glutamyl-L-cysteine (R00894, EC 6.3.2.2). Catalysed by glutamate---cysteine ligase: UC34_02575, UC34_14575.
- L-Histidine => Hercynine. L-Histidine + 3 S-Adenosyl-L-methionine + H+ <=> Hercynine + 3 S-Adenosyl-L-homocysteine (R01169, EC 2.1.1.44). Catalysed by L-histidine Nalpha-methyltransferase: UC34_19985.
- trans,trans-Farnesyl diphosphate <=> di-trans,poly-cis-Undecaprenyl diphosphate. trans,trans-Farnesyl diphosphate + 8 Isopentenyl diphosphate <=> di-trans,poly-cis-Undecaprenyl diphosphate + 8 Diphosphate (R06447, EC 2.5.1.31). Catalysed by undecaprenyl diphosphate synthase: UC34_11080.
- trans,trans-Farnesyl diphosphate <=> all-trans-Octaprenyl diphosphate. trans,trans-Farnesyl diphosphate + 5 Isopentenyl diphosphate <=> all-trans-Octaprenyl diphosphate + 5 Diphosphate (R09248, EC 2.5.1.90). Catalysed by octaprenyl-diphosphate synthase: UC34_21630.
- S-Farnesyl protein <=> Protein C-terminal S-farnesyl-L-cysteine. S-Farnesyl protein + H2O <=> Protein C-terminal S-farnesyl-L-cysteine + Peptide (R09845, EC 3.4.24.84). Catalysed by STE24 endopeptidase: UC34_08530.
- Acyl-carrier protein + Malonyl-CoA <=> Malonyl-[acyl-carrier protein]. Malonyl-CoA + Acyl-carrier protein <=> CoA + Malonyl-[acyl-carrier protein] (R01626, EC 2.3.1.39). Catalysed by [acyl-carrier-protein] S-malonyltransferase: UC34_20240.
- Acetyl-CoA <=> Malonyl-CoA. ATP + Acetyl-CoA + HCO3- <=> ADP + Orthophosphate + Malonyl-CoA (R00742, EC 6.4.1.2). Catalysed by acetyl-CoA carboxylase, biotin carboxylase subunit: UC34_12405, UC34_21510; acetyl-CoA carboxylase carboxyl transferase subunit alpha: UC34_09575; acetyl-CoA carboxylase carboxyl transferase subunit beta: UC34_09445; acetyl-CoA carboxylase biotin carboxyl carrier protein: UC34_21505.
- Acetaldehyde <=> Acetate. Acetaldehyde + NAD+ + H2O <=> Acetate + NADH + H+ (R00710, EC 1.2.1.3). Catalysed by aldehyde dehydrogenase (NAD+): UC34_06650, UC34_11385, UC34_17115.
- Acetate <=> Acetyl-CoA. ATP + Acetate + CoA <=> AMP + Diphosphate + Acetyl-CoA (R00235, EC 6.2.1.1). Catalysed by acetyl-CoA synthetase: UC34_04915, UC34_07590, UC34_14590, UC34_15325.
- Propanoyl-CoA + Acetyl-CoA <=> 2-Methylacetoacetyl-CoA. Propanoyl-CoA + Acetyl-CoA <=> CoA + 2-Methylacetoacetyl-CoA (R00927, EC 2.3.1.16). Catalysed by acetyl-CoA acyltransferase: UC34_06780, UC34_06975, UC34_04410, UC34_12325.
- cis-beta-D-Glucosyl-2-hydroxycinnamate <=> cis-2-Hydroxycinnamate. cis-beta-D-Glucosyl-2-hydroxycinnamate + H2O <=> cis-2-Hydroxycinnamate + D-Glucose (R04998, EC 3.2.1.21). Catalysed by beta-glucosidase: UC34_03930.
- Acetaldehyde <=> Acetate. Acetaldehyde + NADP+ + H2O <=> Acetate + NADPH + H+ (R00711, EC 1.2.1.-). Catalysed by aldehyde dehydrogenase: UC34_22290.
- Malonyl-CoA <=> Dodecanoyl-[acyl-carrier protein]. Malonyl-CoA + Acetyl-CoA <=> Dodecanoyl-[acyl-carrier protein] (R11671). Catalysed by 3-oxoacyl-[acyl-carrier protein] reductase: UC34_03515, fabG (UC34_06645), UC34_10390, UC34_12370, UC34_13705, UC34_13905, UC34_15835, UC34_17440, UC34_18770, UC34_19350, fabG (UC34_20235); [acyl-carrier-protein] S-malonyltransferase: UC34_20240.
- 4-Hydroxybenzoyl-CoA <=> 4-Hydroxybenzoate. 4-Hydroxybenzoyl-CoA + H2O <=> 4-Hydroxybenzoate + CoA (R01301, EC 3.1.2.23). Catalysed by 4-hydroxybenzoyl-CoA thioesterase: UC34_16565.
- Pyruvate <=> Phosphoenolpyruvate. ATP + Pyruvate + H2O <=> AMP + Phosphoenolpyruvate + Orthophosphate (R00199, EC 2.7.9.2). Catalysed by pyruvate, water dikinase: UC34_11145.
- Pyruvate <=> Phosphoenolpyruvate. ATP + Pyruvate <=> ADP + Phosphoenolpyruvate (R00200, EC 2.7.1.40). Catalysed by pyruvate kinase: UC34_18065.
- Pyruvate <=> Acetyl-CoA. Pyruvate + CoA + NAD+ <=> Acetyl-CoA + CO2 + NADH + H+ (R00209, EC 1.2.1.104). Catalysed by pyruvate dehydrogenase E1 component: UC34_09930; dihydrolipoyl dehydrogenase: UC34_09945, UC34_14525; pyruvate dehydrogenase E2 component (dihydrolipoyllysine-residue acetyltransferase): UC34_09935.
- Oxaloacetate <=> Phosphoenolpyruvate. GTP + Oxaloacetate <=> GDP + Phosphoenolpyruvate + CO2 (R00431, EC 4.1.1.32). Catalysed by phosphoenolpyruvate carboxykinase (GTP): UC34_00800.
- Oxaloacetate <=> Phosphoenolpyruvate. ITP + Oxaloacetate <=> IDP + Phosphoenolpyruvate + CO2 (R00726, EC 4.1.1.32). Catalysed by phosphoenolpyruvate carboxykinase (GTP): UC34_00800.
- 4-Coumarate <=> 4-Hydroxystyrene. 4-Coumarate <=> 4-Hydroxystyrene + CO2 (R02952, EC 4.1.1.102). Catalysed by flavin prenyltransferase: UC34_22110.
- Feruloyl-CoA <=> 4-Hydroxy-3-methoxyphenyl-beta-hydroxypropanoyl-CoA. Feruloyl-CoA + H2O <=> 4-Hydroxy-3-methoxyphenyl-beta-hydroxypropanoyl-CoA (R05772, EC 4.1.2.61). Catalysed by feruloyl-CoA hydratase/lyase: UC34_05415.
- 4-Hydroxy-3-methoxyphenyl-beta-hydroxypropanoyl-CoA <=> 4-Hydroxy-3-methoxy-benzaldehyde. 4-Hydroxy-3-methoxyphenyl-beta-hydroxypropanoyl-CoA <=> 4-Hydroxy-3-methoxy-benzaldehyde + Acetyl-CoA (R05773, EC 4.1.2.61). Catalysed by feruloyl-CoA hydratase/lyase: UC34_05415.
- L-Tyrosine <=> 3-(4-Hydroxyphenyl)pyruvate. L-Tyrosine + 2-Oxoglutarate <=> 3-(4-Hydroxyphenyl)pyruvate + L-Glutamate (R00734, EC 2.6.1.57, 2.6.1.9). Catalysed by histidinol-phosphate aminotransferase: UC34_09475, UC34_22590; aromatic-amino-acid transaminase: UC34_03805, UC34_08840, UC34_23060.
- Dimethylallyl diphosphate <=> tRNA containing 6-isopentenyladenosine. Dimethylallyl diphosphate + tRNA adenine <=> Diphosphate + tRNA containing 6-isopentenyladenosine (R01122, EC 2.5.1.75). Catalysed by tRNA dimethylallyltransferase: UC34_19580.
- Dimethylallyl diphosphate <=> 1-Hydroxy-2-methyl-2-butenyl 4-diphosphate. Dimethylallyl diphosphate + 2 Oxidized ferredoxin + H2O <=> 1-Hydroxy-2-methyl-2-butenyl 4-diphosphate + 2 Reduced ferredoxin + 2 H+ (R08210, EC 1.17.7.4). Catalysed by 4-hydroxy-3-methylbut-2-en-1-yl diphosphate reductase: UC34_07385, UC34_19215.
- Menaquinone <=> Menaquinol. Menaquinone + H+ + NADH <=> Menaquinol + NAD+ (R02964, EC 1.6.5.2). Catalysed by NAD(P)H dehydrogenase (quinone): UC34_06700, UC34_20700; NAD(P)H dehydrogenase (quinone): UC34_14995, UC34_18950, UC34_25390.
- Phenazine-1-carboxylate <=> 1-Hydroxyphenazine. Phenazine-1-carboxylate + NADH + Oxygen + H+ <=> 1-Hydroxyphenazine + NAD+ + CO2 + H2O (R11578, EC 1.14.13.218). Catalysed by 5-methylphenazine-1-carboxylate 1-monooxygenase: UC34_05365.
- Phylloquinol <=> Phylloquinone. Phylloquinone + NADH + H+ <=> Phylloquinol + NAD+ (R03816, EC 1.6.5.2). Catalysed by NAD(P)H dehydrogenase (quinone): UC34_06700, UC34_20700; NAD(P)H dehydrogenase (quinone): UC34_14995, UC34_18950, UC34_25390.
- L-Valine <=> 3-Methyl-2-oxobutanoic acid. L-Valine + Pyruvate <=> 3-Methyl-2-oxobutanoic acid + L-Alanine (R01215, EC 2.6.1.66). Catalysed by alanine-synthesizing transaminase: UC34_10820.
- 2-Oxoglutarate <=> Succinyl-CoA. 2-Oxoglutarate + CoA + NAD+ <=> Succinyl-CoA + CO2 + NADH + H+ (R08549, EC 1.2.1.105). Catalysed by 2-oxoglutarate dehydrogenase E1 component: UC34_14535; dihydrolipoyl dehydrogenase: UC34_09945, UC34_14525; 2-oxoglutarate dehydrogenase E2 component (dihydrolipoamide succinyltransferase): UC34_14530.
- L-Glutamate <=> 2-Oxoglutarate. 2 L-Glutamate + NADP+ <=> L-Glutamine + 2-Oxoglutarate + NADPH + H+ (R00114, EC 1.4.1.13). Catalysed by glutamate synthase (NADPH) large chain: UC34_22720; glutamate synthase (NADPH) small chain: gltD (UC34_22715).
- L-Glutamate <=> L-Glutamyl 5-phosphate. ATP + L-Glutamate <=> ADP + L-Glutamyl 5-phosphate (R00239, EC 2.7.2.11). Catalysed by glutamate 5-kinase: UC34_21610.
- L-Glutamate <=> N-Acetyl-L-glutamate. Acetyl-CoA + L-Glutamate <=> CoA + N-Acetyl-L-glutamate (R00259, EC 2.3.1.1). Catalysed by glutamate N-acetyltransferase / amino-acid N-acetyltransferase: UC34_21685; amino-acid N-acetyltransferase: UC34_10520.
- N-Acetyl-L-glutamate <=> N-Acetyl-L-glutamate 5-phosphate. ATP + N-Acetyl-L-glutamate <=> ADP + N-Acetyl-L-glutamate 5-phosphate (R02649, EC 2.7.2.8). Catalysed by acetylglutamate kinase: UC34_01330.
- Uroporphyrinogen I <=> Coproporphyrinogen I. Uroporphyrinogen I <=> Coproporphyrinogen I + 4 CO2 (R04972, EC 4.1.1.37). Catalysed by uroporphyrinogen decarboxylase: UC34_23720.
- Protoporphyrin <=> Magnesium protoporphyrin. ATP + Protoporphyrin + Magnesium cation + H2O <=> ADP + Orthophosphate + Magnesium protoporphyrin + 2 H+ (R03877, EC 6.6.1.1). Catalysed by magnesium chelatase subunit I: UC34_18600.
- Heme <=> Heme O. Heme + H2O + trans,trans-Farnesyl diphosphate <=> Heme O + Diphosphate (R07411, EC 2.5.1.141). Catalysed by heme o synthase: UC34_02760.
- Heme O <=> Heme A. Heme O + H2O + 2 Acceptor <=> Heme A + 2 Reduced acceptor (R07412, EC 1.17.99.9). Catalysed by heme a synthase: UC34_02755.
- 3-Phospho-D-glycerate <=> 3-Phospho-D-glyceroyl phosphate. ATP + 3-Phospho-D-glycerate <=> ADP + 3-Phospho-D-glyceroyl phosphate (R01512, EC 2.7.2.3). Catalysed by phosphoglycerate kinase: UC34_18070.
- 3-Phospho-D-glycerate <=> 3-Phosphonooxypyruvate. 3-Phospho-D-glycerate + NAD+ <=> 3-Phosphonooxypyruvate + NADH + H+ (R01513, EC 1.1.1.95). Catalysed by D-3-phosphoglycerate dehydrogenase / 2-oxoglutarate reductase: UC34_00795.
- L-Serine <=> Pyruvate. L-Serine <=> Pyruvate + Ammonia (R00220, EC 4.3.1.17, 4.3.1.19). Catalysed by L-serine dehydratase: UC34_23755; threonine dehydratase: UC34_04295, UC34_14260.
- L-Serine <=> O-Phospho-L-serine. O-Phospho-L-serine + H2O <=> L-Serine + Orthophosphate (R00582, EC 3.1.3.3). Catalysed by phosphoserine phosphatase: UC34_14290.
- O-Phospho-L-serine <=> 3-Phosphonooxypyruvate. O-Phospho-L-serine + 2-Oxoglutarate <=> 3-Phosphonooxypyruvate + L-Glutamate (R04173, EC 2.6.1.52). Catalysed by phosphoserine aminotransferase: UC34_06320.
- L-Cystathionine <=> L-Cysteine. L-Cystathionine + H2O <=> L-Cysteine + Ammonia + 2-Oxobutanoate (R01001, EC 4.4.1.1). Catalysed by cystathionine gamma-lyase: UC34_04500.
- L-Cystathionine <=> L-Homocysteine. L-Cystathionine + H2O <=> L-Homocysteine + Ammonia + Pyruvate (R01286, EC 4.4.1.13). Catalysed by cysteine-S-conjugate beta-lyase: UC34_00365, UC34_14300.
- L-Homocysteine <=> L-Methionine. 5-Methyltetrahydrofolate + L-Homocysteine <=> Tetrahydrofolate + L-Methionine (R00946, EC 2.1.1.13). Catalysed by 5-methyltetrahydrofolate--homocysteine methyltransferase: UC34_02305.
- 2-(2'-Methylthio)ethylmalic acid <=> 3-(2'-Methylthio)ethylmalic acid (R08620, EC 4.2.1.170). Catalysed by 3-isopropylmalate/(R)-2-methylmalate dehydratase large subunit: UC34_08615, UC34_09380, UC34_16945.
- 2-Oxo-5-methylthiopentanoic acid <=> Homomethionine. 2-Oxo-5-methylthiopentanoic acid + L-Amino acid <=> Homomethionine + 2-Oxo acid (R08622, EC 2.6.1.-). Catalysed by branched-chain amino acid aminotransferase: UC34_03345.
- L-Homocysteine <=> L-Methionine. 5-Methyltetrahydropteroyltri-L-glutamate + L-Homocysteine <=> Tetrahydropteroyltri-L-glutamate + L-Methionine (R04405, EC 2.1.1.14). Catalysed by 5-methyltetrahydropteroyltriglutamate--homocysteine methyltransferase: UC34_11975, UC34_16930.
- D-Glycerate <=> 2-Phospho-D-glycerate. D-Glycerate + ATP <=> 2-Phospho-D-glycerate + ADP (R08572, EC 2.7.1.165). Catalysed by glycerate 2-kinase: UC34_15765.
- 2-Phospho-D-glycerate <=> Phosphoenolpyruvate. 2-Phospho-D-glycerate <=> Phosphoenolpyruvate + H2O (R00658, EC 4.2.1.11). Catalysed by enolase 1/2/3: UC34_09015.
- 2-Phospho-D-glycerate <=> 3-Phospho-D-glycerate (R01518, EC 5.4.2.11). Catalysed by 2,3-bisphosphoglycerate-dependent phosphoglycerate mutase: gpmA (UC34_02615); 2,3-bisphosphoglycerate-dependent phosphoglycerate mutase: UC34_04535.
- Ammonia <=> L-Glutamine. L-Glutamine + H2O <=> L-Glutamate + Ammonia (R00256, EC 6.3.5.5). Catalysed by carbamoyl-phosphate synthase large subunit: UC34_16515; carbamoyl-phosphate synthase small subunit: UC34_16525.
- L-Proline <=> (S)-1-Pyrroline-5-carboxylate. L-Proline + NAD+ <=> (S)-1-Pyrroline-5-carboxylate + NADH + H+ (R01248, EC 1.5.1.2). Catalysed by pyrroline-5-carboxylate reductase: UC34_19830.
- L-Proline <=> (S)-1-Pyrroline-5-carboxylate. L-Proline + NADP+ <=> (S)-1-Pyrroline-5-carboxylate + NADPH + H+ (R01251, EC 1.5.1.2). Catalysed by pyrroline-5-carboxylate reductase: UC34_19830.
- L-Proline <=> (S)-1-Pyrroline-5-carboxylate. L-Proline + Quinone <=> (S)-1-Pyrroline-5-carboxylate + Hydroquinone (R01253, EC 1.5.5.2). Catalysed by RHH-type transcriptional regulator, proline utilization regulon repressor / proline dehydrogenase / delta 1-pyrroline-5-carboxylate dehydrogenase: putA (UC34_23730).
- ATP + Glycerol <=> ADP + sn-Glycerol 3-phosphate (R00847, EC 2.7.1.30). Catalysed by glycerol kinase: UC34_15745.
- Links 1-Acylglycerol and Glycerol. 1-Acylglycerol + H2O <=> Glycerol + Fatty acid (R01351, EC 3.1.1.23). Catalysed by acylglycerol lipase: UC34_06415.
- Links D-Glyceraldehyde and D-Glycerate. D-Glyceraldehyde + NAD+ + H2O <=> D-Glycerate + NADH + H+ (R01752, EC 1.2.1.3). Catalysed by aldehyde dehydrogenase (NAD+): UC34_06650, UC34_11385, UC34_17115.
- Links Triacylglycerol and 1,2-Diacyl-sn-glycerol. Triacylglycerol + H2O <=> 1,2-Diacyl-sn-glycerol + Fatty acid (R02250, EC 3.1.1.3). Catalysed by triacylglycerol lipase: UC34_12245.
- CDP-diacylglycerol <=> Phosphatidylserine. CDP-diacylglycerol + L-Serine <=> CMP + Phosphatidylserine (R01800, EC 2.7.8.8). Catalysed by CDP-diacylglycerol---serine O-phosphatidyltransferase: UC34_15105.
- Phosphatidylserine <=> Phosphatidylethanolamine. Phosphatidylserine <=> Phosphatidylethanolamine + CO2 (R02055, EC 4.1.1.65). Catalysed by phosphatidylserine decarboxylase: UC34_12740, UC34_15110.

The pathway described above: Biosynthesis of secondary metabolites - Pandoraea vervacti
KEGG pathway pve01110
